salidroside biosynthesis in an organism or community that the file does not name
Subsystem of MAG9 (Sahak212/metabolic_models), a genome-scale metabolic model of an organism or community that the file does not name. It holds 17 reactions and 1 gene.

1. Ethanol:NAD+ oxidoreductase, EC 1.1.1.1
   NAD + Ethanol <=> H+ + NADH + Acetaldehyde  (cytosol)
   Genes: contig_201_pilon_pilon_262168_263319
   KEGG R00754; MetaNetX MNXR95725

2. Glycerol:NAD+ oxidoreductase, EC 1.1.1.1
   NAD + Glycerol <=> H+ + NADH + D-Glyceraldehyde  (cytosol)
   Genes: contig_201_pilon_pilon_262168_263319
   KEGG R01036; MetaNetX MNXR95709

3. Retinol:NAD+ oxidoreductase, EC 1.1.1.1
   NAD + Retinol <=> H+ + NADH + Retinal  (cytosol)
   Genes: contig_201_pilon_pilon_262168_263319
   KEGG R02124; MetaNetX MNXR103439

4. Propane-1,3-diol:NAD+ 1-oxidoreductase, EC 1.1.1.202
   H+ + NADH + Propanal <=> NAD + Optal  (cytosol)
   Genes: contig_201_pilon_pilon_262168_263319
   KEGG R02377; MetaNetX MNXR95727

5. Phenylethylalcohol:NAD+ oxidoreductase, EC 1.1.1.1
   NAD + 2-phenylethanol <=> H+ + NADH + alpha-Tolualdehyde  (cytosol)
   Genes: contig_201_pilon_pilon_262168_263319
   KEGG R02611; MetaNetX MNXR95722

6. 4-Hydroxyphenylethanol:NAD+ oxidoreductase, EC 1.1.1.1
   NAD + Tyrosol <=> H+ + NADH + 4-Hydroxyphenylacetaldehyde  (cytosol)
   Genes: contig_201_pilon_pilon_262168_263319
   KEGG R04304; MetaNetX MNXR108795

7. rxn03282, EC 1.1.1.1
   NAD + 5beta-Cholestane-3alpha,7alpha,26-triol <=> H+ + NADH + 3alpha,7alpha-Dihydroxy-5beta-cholestan-26-al  (cytosol)
   Genes: contig_201_pilon_pilon_262168_263319
   KEGG R04805; MetaNetX MNXR109129

8. 3,4-Dihydroxyphenylethyleneglycol:NAD+ oxidoreductase, EC 1.1.1.1
   NAD + 3,4-Dihydroxyphenylethyleneglycol <=> H+ + NADH + 3,4-Dihydroxymandelaldehyde  (cytosol)
   Genes: contig_201_pilon_pilon_262168_263319
   KEGG R04880; MetaNetX MNXR94833

9. 3-Methylbutanol:NAD(P) oxidoreductase, EC 1.1.1.1
   NAD + Isoamyl alcohol <=> H+ + NADH + 3-Methylbutanal  (cytosol)
   Genes: contig_201_pilon_pilon_262168_263319
   MetaNetX MNXR95720

10. 1-hydroxymethylnaphthalene:NAD+ oxidoreductase, EC 1.1.1.1
   NAD + 1-Naphthalenemethanol <=> H+ + NADH + 1-Naphthaldehyde  (cytosol)
   Genes: contig_201_pilon_pilon_262168_263319
   KEGG R06917; MetaNetX MNXR110642

11. (2-naphthyl)methanol:NAD+ oxidoreductase, EC 1.1.1.1
   NAD + (2-Naphthyl)methanol <=> H+ + NADH + 2-Naphthaldehyde  (cytosol)
   Genes: contig_201_pilon_pilon_262168_263319
   KEGG R06927; MetaNetX MNXR110652

12. Trichloroethanol:NAD+ oxidoreductase, EC 1.1.1.1
   H+ + NADH + Chloral hydrate => H2O + NAD + Trichloroethanol  (cytosol)
   Genes: contig_201_pilon_pilon_262168_263319
   KEGG R07105; MetaNetX MNXR110813

13. alcophosphamide:NAD+ oxidoreductase, EC 1.1.1.1
   H+ + NADH + Aldophosphamide <=> NAD + Alcophosphamide  (cytosol)
   Genes: contig_201_pilon_pilon_262168_263319
   KEGG R08281; MetaNetX MNXR111836

14. 2-phenyl-1,3-propanediol monocarbamate:NAD+ oxidoreductase, EC 1.1.1.1
   NAD + 2-Phenyl-1,3-propanediol monocarbamate <=> H+ + NADH + 3-Carbamoyl-2-phenylpropionaldehyde  (cytosol)
   Genes: contig_201_pilon_pilon_262168_263319
   KEGG R08306; MetaNetX MNXR111858

15. 4-hydroxy-5-phenyltetrahydro-1,3-oxazin-2-one:NAD+ oxidoreductase, EC 1.1.1.1
   NAD + 4-Hydroxy-5-phenyltetrahydro-1,3-oxazin-2-one <=> H+ + NADH + 5-Phenyl-1,3-oxazinane-2,4-dione  (cytosol)
   Genes: contig_201_pilon_pilon_262168_263319
   KEGG R08310; MetaNetX MNXR111862

16. trans-3-Chloro-2-propene-1-ol:NAD+ oxidoreductase, EC 1.1.1.1
   NAD + trans-3-Chloro-2-propene-1-ol <=> H+ + NADH + 3-Chloroallyl aldehyde  (cytosol)
   Genes: contig_201_pilon_pilon_262168_263319
   KEGG R05233; MetaNetX MNXR109409

17. cis-3-Chloro-2-propene-1-ol:NAD+ oxidoreductase, EC 1.1.1.1
   NAD + cis-3-Chloro-2-propene-1-ol <=> H+ + NADH + cis-3-Chloroallyl aldehyde  (cytosol)
   Genes: contig_201_pilon_pilon_262168_263319
   KEGG R05234; MetaNetX MNXR109410